Valine, leucine and isoleucine degradation in Lactobacillus johnsonii
Subsystem of Lactobacillus johnsonii strain 117a (Tjmoutinho/Lactobacillus), a genome-scale metabolic model of Lactobacillus johnsonii. It holds 3 reactions and 1 gene.
The model file names no subsystems; reactions are grouped by the subsystem or pathway that their identifiers have in BiGG, VMH, KEGG or MetaCyc, so a group may be only a fragment of its pathway.

- Acetyl-CoA + Propionyl-CoA <-> CoA + 2-Methylacetoacetyl-CoA in the cytosol. acetyl-CoA:propanoyl-CoA 2-C-acetyltransferase (EC 2.3.1.16, 2.3.1.9), encoded by 33959_._336_._peg_._852.
- 2-Oxoglutarate + L-Leucine -> L-Glutamate + 4MOP in the cytosol. L-Leucine:2-oxoglutarate aminotransferase (EC 2.6.1.42, 2.6.1.6, 2.6.1.67), no gene assigned.
- 2-Oxoglutarate + L-Isoleucine -> L-Glutamate + 3MOP in the cytosol. L-Isoleucine:2-oxoglutarate aminotransferase (EC 2.6.1.42), no gene assigned.